Glycine, serine and threonine metabolism in Mediterraneibacter gnavus ATCC 29149
Subsystem of Ruminococcus gnavus ATCC 29149 (medlocklab/iterative_pfba), a genome-scale metabolic model of Mediterraneibacter gnavus ATCC 29149. It holds 18 reactions and 23 genes.
The model file names no subsystems; reactions are grouped by the subsystem or pathway that their identifiers have in BiGG, VMH, KEGG or MetaCyc, so a group may be only a fragment of its pathway.

- ATP + L-Aspartate <=> ADP + 4-Phospho-L-aspartate in the cytosol. ATP:L-aspartate 4-phosphotransferase (EC 2.7.2.4), encoded by 411470__SBML_DOT)SBML_DOT__peg_._3606 or 411470__SBML_DOT)SBML_DOT__peg_._688.
- NADPH + H+ + 4-Phospho-L-aspartate => NADP + Phosphate + L-Aspartate4-semialdehyde in the cytosol. L-Aspartate-4-semialdehyde:NADP+ oxidoreductase (phosphorylating) (EC 1.2.1.11), encoded by 411470__SBML_DOT)SBML_DOT__peg_._1209 or 411470__SBML_DOT)SBML_DOT__peg_._1209.
- NAD + L-Homoserine <=> NADH + H+ + L-Aspartate4-semialdehyde in the cytosol. L-Homoserine:NAD+ oxidoreductase (EC 1.1.1.3), encoded by 411470__SBML_DOT)SBML_DOT__peg_._1240 or 411470__SBML_DOT)SBML_DOT__peg_._3604 or 411470__SBML_DOT)SBML_DOT__peg_._1240 or 411470__SBML_DOT)SBML_DOT__peg_._3604.
- NADP + L-Homoserine <=> NADPH + H+ + L-Aspartate4-semialdehyde in the cytosol. L-Homoserine:NADP+ oxidoreductase (EC 1.1.1.3), encoded by 411470__SBML_DOT)SBML_DOT__peg_._1240 or 411470__SBML_DOT)SBML_DOT__peg_._3604 or 411470__SBML_DOT)SBML_DOT__peg_._1240 or 411470__SBML_DOT)SBML_DOT__peg_._3604.
- ATP + Glycerate <=> ADP + H+ + 3-Phosphoglycerate in the cytosol. ATP:(R)-glycerate 3-phosphotransferase (EC 2.7.1.31), encoded by 411470__SBML_DOT)SBML_DOT__peg_._700 or 411470__SBML_DOT)SBML_DOT__peg_._2214.
- NAD + 3-Phosphoglycerate <=> NADH + H+ + 3-Phosphonooxypyruvate in the cytosol. 3-Phospho-D-glycerate:NAD+ 2-oxidoreductase (EC 1.1.1.95), encoded by 411470__SBML_DOT)SBML_DOT__peg_._309 or 411470__SBML_DOT)SBML_DOT__peg_._900.
- 2-Oxoglutarate + phosphoserine <=> L-Glutamate + 3-Phosphonooxypyruvate in the cytosol. 3-Phosphoserine:2-oxoglutarate aminotransferase (EC 2.6.1.52), encoded by 411470__SBML_DOT)SBML_DOT__peg_._308.
- Glycine + L-Arginine <=> Ornithine + Glycocyamine in the cytosol. L-Arginine:glycine amidinotransferase (EC 2.1.4.1), encoded by 411470__SBML_DOT)SBML_DOT__peg_._2207.
- NADP + Choline <=> NADPH + H+ + Betaine aldehyde in the cytosol. rxn12191 (EC 1.1.1.-, 1.1.1.1), encoded by 411470__SBML_DOT)SBML_DOT__peg_._1713 or 411470__SBML_DOT)SBML_DOT__peg_._1938.
- NAD + Choline <=> NADH + H+ + Betaine aldehyde in the cytosol. choline dehydrogenase (EC 1.1.1.1), encoded by 411470__SBML_DOT)SBML_DOT__peg_._1713 or 411470__SBML_DOT)SBML_DOT__peg_._1938.
- H2O + O-Phospho-L-homoserine => Phosphate + L-Threonine in the cytosol. O-phospho-L-homoserine phosphate-lyase (adding water;L-threonine-forming) (EC 4.2.3.1, 4.2.99.2), encoded by 411470__SBML_DOT)SBML_DOT__peg_._1205.
- L-Threonine => NH3 + 2-Oxobutyrate in the cytosol. L-threonine ammonia-lyase (2-oxobutanoate-forming) (EC 4.3.1.19), encoded by 411470__SBML_DOT)SBML_DOT__peg_._439.
- NAD + L-Threonine <=> NADH + H+ + L-2-Amino-acetoacetate in the cytosol. L-Threonine:NAD+ oxidoreductase (EC 1.1.1.103), encoded by 411470__SBML_DOT)SBML_DOT__peg_._3115 or 411470__SBML_DOT)SBML_DOT__peg_._3115.
- Acetyl-CoA + Glycine => CoA + L-2-Amino-acetoacetate in the cytosol. Acetyl-CoA:glycine C-acetyltransferase (EC 2.3.1.29), no gene assigned.
- L-Serine => NH3 + Pyruvate in the cytosol. L-serine ammonia-lyase (EC 4.2.1.13, 4.3.1.17, 4.3.1.19), encoded by 411470__SBML_DOT)SBML_DOT__peg_._864 and 411470__SBML_DOT)SBML_DOT__peg_._865.
- H2O + Glycine + 5-10-Methylenetetrahydrofolate <=> L-Serine + Tetrahydrofolate in the cytosol. 5,10-Methylenetetrahydrofolate:glycine hydroxymethyltransferase (EC 2.1.2.1), encoded by 411470__SBML_DOT)SBML_DOT__peg_._220.
- L-Serine + Indoleglycerol phosphate => H2O + L-Tryptophan + Glyceraldehyde3-phosphate in the cytosol. L-serine hydro-lyase [adding 1-C-(indol-3-yl)glycerol 3-phosphate; L-tryptophan and glyceraldehyde-3-phosphate-forming] (EC 4.2.1.20), encoded by 411470__SBML_DOT)SBML_DOT__peg_._2123 and 411470__SBML_DOT)SBML_DOT__peg_._2124.
- Tetrahydrofolate + S-Aminomethyldihydrolipoylprotein => NH3 + 5-10-Methylenetetrahydrofolate + Dihydrolipolprotein in the cytosol. S-aminomethyldihydrolipoylprotein:(6S)-tetrahydrofolate aminomethyltransferase (ammonia-forming) (EC 2.1.2.10), encoded by 411470__SBML_DOT)SBML_DOT__peg_._1627.